Pathway: Nitrogen cycle - Pseudomonas plecoglossicida
KEGG pathway ppj01310
Organism: Pseudomonas plecoglossicida (Prokaryotes > Bacteria > other Gammaproteobacteria > Pseudomonas)
Projected from a reference pathway through KEGG orthologs, so not all of it need apply to this organism.
Class: Pathway map

This map is essentially the same as map00910 Nitrogen metabolism, but an emphasis here is how chemical compounds are transformed as a biogeochemical cycle and how different microorganisms are involved in specific transformation processes represented by KEGG module M numbers. They include: nitrogen fixation of converting atmospheric nitrogen to ammonia by diazotrophs, such as Rhizobium and Klebsiella, nitrification or oxidation of ammonia to nitrite and nitrate by denitrifying bacteria, such as Nitrosospira, denitrification or reduction of nitrate ultimately to molecular nitrogen by denitrifying bacteria, such as Pseudomonas, dissimilatory nitrate reduction from nitrate to ammonia by many bacteria including Enterobacteria, and annamox or anaerobic ammonium oxidation for conversion of nitrite and ammonium ion directly to molecular nitrogen by certain Planctomycetota. In the nitrogen cycle, eukaryotes are involved only in the energy-consuming assimilatory nitrate reduction. More details of organism groups responsible for each transformation step can be viewed from Taxonomy mapping.

Reactions:
- Nitrite => Ammonia. Ammonia + 3 NAD+ + 2 H2O <=> Nitrite + 3 NADH + 3 H+ (R00787, EC 1.7.1.15). Catalysed by nitrite reductase (NADH) large subunit: RK21_03696; nitrite reductase (NADH) small subunit: RK21_03694.
